De Novo Triacylglycerol Biosynthesis TG(21:0/i-16:0/i-20:0) (SMP0035804, PW036706)

Organism: Homo sapiens
Category: Metabolic

Summary
A triglyceride (TG, triacylglycerol, TAG, or triacylglyceride) is an ester derived from glycerol and three fatty acids. Triglycerides are the main constituents of body fat in humans and other animals, as well as vegetable fat. They are also present in the blood to enable the bidirectional transference of adipose fat and blood glucose from the liver, and are a major component of human skin oils. (Wikipedia) De novo biosynthesis of triglycerides is also known as the phosphatidic acid pathway, and it is mainly associated with the liver and adipose tissue. All membrane-localized enzymes are coloured dark green in the image. First, dihydroxyacetone phosphate (or glycerone phosphate) from glycolysis is used by the cytosolic enzyme glycerol-3-phosphate dehydrogenase [NAD(+)] to synthesize sn-glycerol 3-phosphate. Second, the mitochondrial outer membrane enzyme glycerol-3-phosphate acyltransferase esterifies an acyl-group to the sn-1 position of sn-glycerol 3-phosphate to form 1-acyl-sn-glycerol 3-phosphate (lysophosphatidic acid or LPA). The next three steps are localized to the endoplasmic reticulum membrane. The enzyme 1-acyl-sn-glycerol-3-phosphate acyltransferase converts LPA into phosphatidic acid (1,2-diacyl-sn-glycerol 3-phosphate) by esterifying an acyl-group to the sn-2 position of the glycerol backbone. Next, magnesium-dependent phosphatidate phosphatase catalyzes the conversion of phosphatidic acid into diacylglycerol. Last, the enzyme diacylglycerol O-acyltransferase synthesizes triacylglycerol from diacylglycerol and a fatty acyl-CoA.

Reactions and transport
1. NADH + Dihydroxyacetone phosphate + Hydrogen Ion => NAD + Glycerol 3-phosphate; catalyst: Glycerol-3-phosphate dehydrogenase [NAD(+)], cytoplasmic (GPD1)
2. Heneicosanoyl-CoA + Glycerol 3-phosphate => Coenzyme A + LPA(21:0/0:0); catalyst: Glycerol-3-phosphate acyltransferase 1, mitochondrial (GPAM)
3. Isohexadecanoyl-CoA + LPA(21:0/0:0) => Coenzyme A + PA(21:0/i-16:0); catalyst: 1-acyl-sn-glycerol-3-phosphate acyltransferase alpha (AGPAT1)
4. Water + PA(21:0/i-16:0) => DG(21:0/i-16:0/0:0) + Phosphate; catalyst: Phosphatidate phosphatase LPIN1 (LPIN1)
5. DG(21:0/i-16:0/0:0) + Isoeicosanoyl-CoA => Coenzyme A + TG(21:0/i-16:0/i-20:0); catalyst: Diacylglycerol O-acyltransferase 1 (DGAT1)

Linked pathways
Glycolysis via Dihydroxyacetone phosphate

Proteins
Glycerol-3-phosphate acyltransferase 1, mitochondrial (GPAM, Q9HCL2); Glycerol-3-phosphate dehydrogenase [NAD(+)], cytoplasmic (GPD1, P21695); 1-acyl-sn-glycerol-3-phosphate acyltransferase alpha (AGPAT1, Q99943); Diacylglycerol O-acyltransferase 1 (DGAT1, O75907); Phosphatidate phosphatase LPIN1 (LPIN1, Q14693)

Metabolites
Coenzyme A; DG(21:0/i-16:0/0:0); Dihydroxyacetone phosphate; Glycerol 3-phosphate; Heneicosanoyl-CoA; Hydrogen Ion; Isoeicosanoyl-CoA; Isohexadecanoyl-CoA; LPA(21:0/0:0); NAD; NADH; PA(21:0/i-16:0); Phosphate; TG(21:0/i-16:0/i-20:0); Water

References
PMID 18238778, PMID 21873652, PMID 16214399, PMID 8944226, PMID 24549054, PMID 7772607, PMID 14702039, PMID 17974005